Pyrimidine catabolism in Escherichia coli p0305293 14
Subsystem of AGORA2 Escherichia coli p0305293 14, a genome-scale metabolic model of Escherichia coli p0305293 14, version 2.01. It holds 12 reactions and 7 genes.

1. Cytosine Deaminase (CSND), EC 3.5.4.1
   cytosine + Water + proton -> Ammonium + uracil  (cytosol)
   Genes: ECP030529314_RS03630

2. Pyrimidine-Nucleoside Phosphorylase (Uracil) (PYNP2r), EC 2.4.2.2, 2.4.2.3
   hydrogenphosphate + Uridine <-> alpha-D-Ribose 1-phosphate + uracil  (cytosol)
   Genes: ECP030529314_RS23325

3. DUTP Diphosphatase (DUTPDP), EC 3.6.1.-, 3.6.1.23, 3.6.1.9
   dUTP + Water -> dUMP + proton + Diphosphate  (cytosol)
   Genes: ECP030529314_RS22270

4. 5-Nucleotidase (dUMP) (NTD1), EC 3.1.3.5, 3.1.3.89
   dUMP + Water -> Deoxyuridine + hydrogenphosphate  (cytosol)
   Genes: ECP030529314_RS04340 or ECP030529314_RS17330

5. 5-Methylcytosine aminohydrolase (MCSNAH1r), EC 3.5.4.1
   5-Methylcytosine + Water + proton -> Ammonium + Thymine  (cytosol)
   Genes: ECP030529314_RS03630

6. Thymidine Phosphorylase (TMDPP), EC 2.4.2.2, 2.4.2.4
   hydrogenphosphate + Thymidine <-> 2-Deoxy-D-ribose 1-phosphate + Thymine  (cytosol)
   Genes: ECP030529314_RS26510

7. 5-Nucleotidase (UMP) (NTD2), EC 3.1.3.5
   Water + UMP -> hydrogenphosphate + Uridine  (cytosol)
   Genes: ECP030529314_RS04340

8. 5-Nucleotidase (dCMP) (NTD3), EC 3.1.3.5, 3.1.3.89
   dCMP + Water -> Deoxycytidine + hydrogenphosphate  (cytosol)
   Genes: ECP030529314_RS04340

9. Deoxycytidine Deaminase (DCYTD), EC 3.5.4.5
   Deoxycytidine + Water + proton -> Deoxyuridine + Ammonium  (cytosol)
   Genes: ECP030529314_RS14295

10. 5-Nucleotidase (CMP) (NTD4), EC 3.1.3.5, 3.1.3.91
   CMP + Water -> Cytidine + hydrogenphosphate  (cytosol)
   Genes: ECP030529314_RS04340

11. Cytidine Deaminase (CYTD), EC 3.5.4.5
   Cytidine + Water + proton -> Ammonium + Uridine  (cytosol)
   Genes: ECP030529314_RS14295

12. 5-Nucleotidase (dTMP) (NTD5), EC 3.1.3.35, 3.1.3.5, 3.1.3.89
   dTMP + Water -> hydrogenphosphate + Thymidine  (cytosol)
   Genes: ECP030529314_RS04340

Genes: ECP030529314_RS03630, ECP030529314_RS14295, ECP030529314_RS22270, ECP030529314_RS04340, ECP030529314_RS17330, ECP030529314_RS23325, ECP030529314_RS26510